A KEGG organism pathway
Organism: Streptococcus pneumoniae Hungary19A 6 (serotype 19A) (Prokaryotes > Bacteria > Bacilli > Streptococcus)
Derived from the reference map by orthology, which does not show that the pathway is active here.

Reaction sequence 1:
1) Carbamoyl phosphate + L-Ornithine => L-Citrulline. Carbamoyl phosphate + L-Ornithine <=> Orthophosphate + L-Citrulline (R01398, EC 2.1.3.3). Catalysed by ornithine carbamoyltransferase: argF (SPH_2341).
2) L-Citrulline + L-Aspartate => N-(L-Arginino)succinate. ATP + L-Citrulline + L-Aspartate <=> AMP + Diphosphate + N-(L-Arginino)succinate (R01954, EC 6.3.4.5). Catalysed by argininosuccinate synthase: argG (SPH_0215).
3) N-(L-Arginino)succinate => L-Arginine + Fumarate. N-(L-Arginino)succinate <=> Fumarate + L-Arginine (R01086, EC 4.3.2.1). Catalysed by argininosuccinate lyase: argH (SPH_0216).

Reaction sequence 2 (genes listed for only part of it):
1) Ammonia => L-Glutamine. ATP + L-Glutamate + Ammonia <=> ADP + Orthophosphate + L-Glutamine (R00253, EC 6.3.1.2). Catalysed by glutamine synthetase: glnA (SPH_0611).
2) L-Glutamine => Carbamoyl phosphate. 2 ATP + L-Glutamine + HCO3- + H2O <=> 2 ADP + Orthophosphate + L-Glutamate + Carbamoyl phosphate (R00575, EC 6.3.5.5). Catalysed by carbamoyl-phosphate synthase large subunit: carB (SPH_1391); carbamoyl-phosphate synthase small subunit: carA (SPH_1392).
3) Carbamoyl phosphate => L-Citrulline. Reaction R01398 (argF), as in step 1 of reaction sequence 1.
4) L-Citrulline => N-(L-Arginino)succinate. Reaction R01954 (argG), as in step 2 of reaction sequence 1.
5) N-(L-Arginino)succinate => L-Arginine. Reaction R01086 (argH), as in step 3 of reaction sequence 1.
6) L-Arginine => CO2 + Ammonia. Reaction R13308. No gene is listed for this step.

Further reactions:
* Ammonia <=> Carbamoyl phosphate. ATP + Ammonia + HCO3- <=> ADP + Carbamoyl phosphate + H2O (R00150, EC 2.7.2.2). Catalysed by carbamate kinase: arcC (SPH_2342).
* L-Glutamate <=> Ammonia. L-Glutamate + NADP+ + H2O <=> 2-Oxoglutarate + Ammonia + NADPH + H+ (R00248, EC 1.4.1.4). Catalysed by glutamate dehydrogenase (NADP+): SPH_1446.
* L-Arginine <=> L-Citrulline. L-Arginine + H2O <=> L-Citrulline + Ammonia (R00552, EC 3.5.3.6). Catalysed by arginine deiminase: arcA (SPH_2340).
* L-Glutamine => Ammonia. L-Glutamine + H2O <=> L-Glutamate + Ammonia (R00256, EC 6.3.5.5). Catalysed by carbamoyl-phosphate synthase large subunit: carB; carbamoyl-phosphate synthase small subunit: carA.
* 2-Oxoglutarate => L-Glutamate. L-Alanine + 2-Oxoglutarate <=> Pyruvate + L-Glutamate (R00258, EC 2.6.1.2). Catalysed by alanine-synthesizing transaminase: SPH_2136.

This pathway is Arginine biosynthesis - Streptococcus pneumoniae Hungary19A 6 (serotype 19A).
KEGG pathway spv00220
Class: Metabolism > Amino acid metabolism

Modules complete in this genome:
* Arginine biosynthesis, ornithine => arginine (M00844)
